results_no_weight_file (opencobra/cobratoolbox): Transport (part 25 of 50)
Organism: Escherichia coli str. K-12 substr. MG1655
14343 reactions.
The model file names no subsystems; reactions are grouped by the subsystem or pathway that their identifiers have in BiGG, VMH, KEGG or MetaCyc, so a group may be only a fragment of its pathway.

- p-Dichlorobenzene [periplasm] <-> p-Dichlorobenzene [cytosol]. Transport of-C07092 ([c] to[p]), no gene assigned.
- 3,6-Dichloro-cis-1,2-dihydroxycyclohexa-3,5-diene [extracellular space] <-> 3,6-Dichloro-cis-1,2-dihydroxycyclohexa-3,5-diene [cytosol]. Transport of-C07093 ([c] to[e]), no gene assigned.
- 3,6-Dichloro-cis-1,2-dihydroxycyclohexa-3,5-diene [periplasm] <-> 3,6-Dichloro-cis-1,2-dihydroxycyclohexa-3,5-diene [cytosol]. Transport of-C07093 ([c] to[p]), no gene assigned.
- 3,6-Dichlorocatechol [extracellular space] <-> 3,6-Dichlorocatechol [cytosol]. Transport of-C07094 ([c] to[e]), no gene assigned.
- 3,6-Dichlorocatechol [periplasm] <-> 3,6-Dichlorocatechol [cytosol]. Transport of-C07094 ([c] to[p]), no gene assigned.
- 2,5-Dichloro-cis,cis-muconate [extracellular space] <-> 2,5-Dichloro-cis,cis-muconate [cytosol]. Transport of-C07095 ([c] to[e]), no gene assigned.
- 2,5-Dichloro-cis,cis-muconate [periplasm] <-> 2,5-Dichloro-cis,cis-muconate [cytosol]. Transport of-C07095 ([c] to[p]), no gene assigned.
- 2,6-Dichlorophenol [extracellular space] <-> 2,6-Dichlorophenol [cytosol]. Transport of-C07096 ([c] to[e]), no gene assigned.
- 2,6-Dichlorophenol [periplasm] <-> 2,6-Dichlorophenol [cytosol]. Transport of-C07096 ([c] to[p]), no gene assigned.
- 2,6-Dichlorohydroquinone [extracellular space] <-> 2,6-Dichlorohydroquinone [cytosol]. Transport of-C07097 ([c] to[e]), no gene assigned.
- 2,6-Dichlorohydroquinone [periplasm] <-> 2,6-Dichlorohydroquinone [cytosol]. Transport of-C07097 ([c] to[p]), no gene assigned.
- 2,4,6-Trichlorophenol [extracellular space] <-> 2,4,6-Trichlorophenol [cytosol]. Transport of-C07098 ([c] to[e]), no gene assigned.
- 2,4,6-Trichlorophenol [periplasm] <-> 2,4,6-Trichlorophenol [cytosol]. Transport of-C07098 ([c] to[p]), no gene assigned.
- 2,3,6-Trichlorohydroquinone [extracellular space] <-> 2,3,6-Trichlorohydroquinone [cytosol]. Transport of-C07099 ([c] to[e]), no gene assigned.
- 2,3,6-Trichlorohydroquinone [periplasm] <-> 2,3,6-Trichlorohydroquinone [cytosol]. Transport of-C07099 ([c] to[p]), no gene assigned.
- 2,4,5-Trichlorophenoxyacetic acid [extracellular space] <-> 2,4,5-Trichlorophenoxyacetic acid [cytosol]. Transport of-C07100 ([c] to[e]), no gene assigned.
- 2,4,5-Trichlorophenoxyacetic acid [periplasm] <-> 2,4,5-Trichlorophenoxyacetic acid [cytosol]. Transport of-C07100 ([c] to[p]), no gene assigned.
- 2,4,5-Trichlorophenol [extracellular space] <-> 2,4,5-Trichlorophenol [cytosol]. Transport of-C07101 ([c] to[e]), no gene assigned.
- 2,4,5-Trichlorophenol [periplasm] <-> 2,4,5-Trichlorophenol [cytosol]. Transport of-C07101 ([c] to[p]), no gene assigned.
- 5-Chloro-1,2,4-trihydroxybenzene [extracellular space] <-> 5-Chloro-1,2,4-trihydroxybenzene [cytosol]. Transport of-C07102 ([c] to[e]), no gene assigned.
- 5-Chloro-1,2,4-trihydroxybenzene [periplasm] <-> 5-Chloro-1,2,4-trihydroxybenzene [cytosol]. Transport of-C07102 ([c] to[p]), no gene assigned.
- Hydroxybenzoquinone [extracellular space] <-> Hydroxybenzoquinone [cytosol]. Transport of-C07103 ([c] to[e]), no gene assigned.
- Hydroxybenzoquinone [periplasm] <-> Hydroxybenzoquinone [cytosol]. Transport of-C07103 ([c] to[p]), no gene assigned.
- Tamoxifen [extracellular space] <-> Tamoxifen [cytosol]. Transport of-C07108 ([c] to[e]), no gene assigned.
- Tamoxifen [periplasm] <-> Tamoxifen [cytosol]. Transport of-C07108 ([c] to[p]), no gene assigned.
- Ethylenzene [extracellular space] <-> Ethylenzene [cytosol]. Transport of-C07111 ([c] to[e]), no gene assigned.
- Ethylenzene [periplasm] <-> Ethylenzene [cytosol]. Transport of-C07111 ([c] to[p]), no gene assigned.
- 1-Phenylethanol [extracellular space] <-> 1-Phenylethanol [cytosol]. Transport of-C07112 ([c] to[e]), no gene assigned.
- 1-Phenylethanol [periplasm] <-> 1-Phenylethanol [cytosol]. Transport of-C07112 ([c] to[p]), no gene assigned.
- Acetophenone [extracellular space] <-> Acetophenone [cytosol]. Transport of-C07113 ([c] to[e]), no gene assigned.
- Acetophenone [periplasm] <-> Acetophenone [cytosol]. Transport of-C07113 ([c] to[p]), no gene assigned.
- Benzoyl acetate [extracellular space] <-> Benzoyl acetate [cytosol]. Transport of-C07114 ([c] to[e]), no gene assigned.
- Benzoyl acetate [periplasm] <-> Benzoyl acetate [cytosol]. Transport of-C07114 ([c] to[p]), no gene assigned.
- Benzoyl acetyl-CoA [extracellular space] <-> Benzoyl acetyl-CoA [cytosol]. Transport of-C07118 ([c] to[e]), no gene assigned.
- Benzoyl acetyl-CoA [periplasm] <-> Benzoyl acetyl-CoA [cytosol]. Transport of-C07118 ([c] to[p]), no gene assigned.
- 2-Hydroxy-6-oxo-octa-2,4-dienoate [extracellular space] <-> 2-Hydroxy-6-oxo-octa-2,4-dienoate [cytosol]. Transport of-C07123 ([c] to[e]), no gene assigned.
- 2-Hydroxy-6-oxo-octa-2,4-dienoate [periplasm] <-> 2-Hydroxy-6-oxo-octa-2,4-dienoate [cytosol]. Transport of-C07123 ([c] to[p]), no gene assigned.
- Theophylline [extracellular space] <-> Theophylline [cytosol]. Transport of-C07130 ([c] to[e]), no gene assigned.
- Theophylline [periplasm] <-> Theophylline [cytosol]. Transport of-C07130 ([c] to[p]), no gene assigned.
- Methadone [extracellular space] <-> Methadone [cytosol]. Transport of-C07163 ([c] to[e]), no gene assigned.
- Methadone [periplasm] <-> Methadone [cytosol]. Transport of-C07163 ([c] to[p]), no gene assigned.
- Valproic acid [extracellular space] <-> Valproic acid [cytosol]. Transport of-C07185 ([c] to[e]), no gene assigned.
- Valproic acid [periplasm] <-> Valproic acid [cytosol]. Transport of-C07185 ([c] to[p]), no gene assigned.
- 2-Hydroxyacetophenone [extracellular space] <-> 2-Hydroxyacetophenone [cytosol]. Transport of-C07189 ([c] to[e]), no gene assigned.
- 2-Hydroxyacetophenone [periplasm] <-> 2-Hydroxyacetophenone [cytosol]. Transport of-C07189 ([c] to[p]), no gene assigned.
- Vinblastine [extracellular space] <-> Vinblastine [cytosol]. Transport of-C07201 ([c] to[e]), no gene assigned.
- Vinblastine [periplasm] <-> Vinblastine [cytosol]. Transport of-C07201 ([c] to[p]), no gene assigned.
- Vincristine [extracellular space] <-> Vincristine [cytosol]. Transport of-C07204 ([c] to[e]), no gene assigned.
- Vincristine [periplasm] <-> Vincristine [cytosol]. Transport of-C07204 ([c] to[p]), no gene assigned.
- m-Xylene [extracellular space] <-> m-Xylene [cytosol]. Transport of-C07208 ([c] to[e]), no gene assigned.
- m-Xylene [periplasm] <-> m-Xylene [cytosol]. Transport of-C07208 ([c] to[p]), no gene assigned.
- m-Tolualdehyde [extracellular space] <-> m-Tolualdehyde [cytosol]. Transport of-C07209 ([c] to[e]), no gene assigned.
- m-Tolualdehyde [periplasm] <-> m-Tolualdehyde [cytosol]. Transport of-C07209 ([c] to[p]), no gene assigned.
- m-toluate [extracellular space] <-> m-toluate [cytosol]. Transport of-C07211 ([c] to[e]), no gene assigned.
- m-toluate [periplasm] <-> m-toluate [cytosol]. Transport of-C07211 ([c] to[p]), no gene assigned.
- o-Xylene [extracellular space] <-> o-Xylene [cytosol]. Transport of-C07212 ([c] to[e]), no gene assigned.
- o-Xylene [periplasm] <-> o-Xylene [cytosol]. Transport of-C07212 ([c] to[p]), no gene assigned.
- 2-Methylbenzyl alcohol [extracellular space] <-> 2-Methylbenzyl alcohol [cytosol]. Transport of-C07213 ([c] to[e]), no gene assigned.
- 2-Methylbenzyl alcohol [periplasm] <-> 2-Methylbenzyl alcohol [cytosol]. Transport of-C07213 ([c] to[p]), no gene assigned.
- o-Tolualdehyde [extracellular space] <-> o-Tolualdehyde [cytosol]. Transport of-C07214 ([c] to[e]), no gene assigned.
- o-Tolualdehyde [periplasm] <-> o-Tolualdehyde [cytosol]. Transport of-C07214 ([c] to[p]), no gene assigned.
- o-Toluate [extracellular space] <-> o-Toluate [cytosol]. Transport of-C07215 ([c] to[e]), no gene assigned.
- o-Toluate [periplasm] <-> o-Toluate [cytosol]. Transport of-C07215 ([c] to[p]), no gene assigned.
- 3-methylbenzylalcohol [extracellular space] <-> 3-methylbenzylalcohol [cytosol]. Transport of-C07216 ([c] to[e]), no gene assigned.
- 3-methylbenzylalcohol [periplasm] <-> 3-methylbenzylalcohol [cytosol]. Transport of-C07216 ([c] to[p]), no gene assigned.
- Limonene oxide [extracellular space] <-> Limonene oxide [cytosol]. Transport of-C07271 ([c] to[e]), no gene assigned.
- Limonene oxide [periplasm] <-> Limonene oxide [cytosol]. Transport of-C07271 ([c] to[p]), no gene assigned.
- Maleimide [extracellular space] <-> Maleimide [cytosol]. Transport of-C07272 ([c] to[e]), no gene assigned.
- Maleimide [periplasm] <-> Maleimide [cytosol]. Transport of-C07272 ([c] to[p]), no gene assigned.
- Limonene-1,2-diol [extracellular space] <-> Limonene-1,2-diol [cytosol]. Transport of-C07276 ([c] to[e]), no gene assigned.
- Limonene-1,2-diol [periplasm] <-> Limonene-1,2-diol [cytosol]. Transport of-C07276 ([c] to[p]), no gene assigned.
- dTDP-D-fucose [extracellular space] <-> dTDP-D-fucose [cytosol]. Transport of-C07277 ([c] to[e]), no gene assigned.
- dTDP-D-fucose [periplasm] <-> dTDP-D-fucose [cytosol]. Transport of-C07277 ([c] to[p]), no gene assigned.
- beta-D-Galactopyranosyl-(1->3)-N-acetyl-D-galactosamine [extracellular space] <-> beta-D-Galactopyranosyl-(1->3)-N-acetyl-D-galactosamine [cytosol]. Transport of-C07278 ([c] to[e]), no gene assigned.
- beta-D-Galactopyranosyl-(1->3)-N-acetyl-D-galactosamine [periplasm] <-> beta-D-Galactopyranosyl-(1->3)-N-acetyl-D-galactosamine [cytosol]. Transport of-C07278 ([c] to[p]), no gene assigned.
- [enzyme]-lysine [extracellular space] <-> [enzyme]-lysine [cytosol]. Transport of-C07281 ([c] to[e]), no gene assigned.
- [enzyme]-lysine [periplasm] <-> [enzyme]-lysine [cytosol]. Transport of-C07281 ([c] to[p]), no gene assigned.
- [eIF5A-precursor]-deoxyhypusine [extracellular space] <-> [eIF5A-precursor]-deoxyhypusine [cytosol]. Transport of-C07282 ([c] to[e]), no gene assigned.
- [eIF5A-precursor]-deoxyhypusine [periplasm] <-> [eIF5A-precursor]-deoxyhypusine [cytosol]. Transport of-C07282 ([c] to[p]), no gene assigned.
- Sulcatone [extracellular space] <-> Sulcatone [cytosol]. Transport of-C07287 ([c] to[e]), no gene assigned.
- Sulcatone [periplasm] <-> Sulcatone [cytosol]. Transport of-C07287 ([c] to[p]), no gene assigned.
- Sulcatol [extracellular space] <-> Sulcatol [cytosol]. Transport of-C07288 ([c] to[e]), no gene assigned.
- Sulcatol [periplasm] <-> Sulcatol [cytosol]. Transport of-C07288 ([c] to[p]), no gene assigned.
- Crepenynate [extracellular space] <-> Crepenynate [cytosol]. Transport of-C07289 ([c] to[e]), no gene assigned.
- Crepenynate [periplasm] <-> Crepenynate [cytosol]. Transport of-C07289 ([c] to[p]), no gene assigned.
- 7-O-Methylluteone [extracellular space] <-> 7-O-Methylluteone [cytosol]. Transport of-C07290 ([c] to[e]), no gene assigned.
- 7-O-Methylluteone [periplasm] <-> 7-O-Methylluteone [cytosol]. Transport of-C07290 ([c] to[p]), no gene assigned.
- Dihydrofurano derivative [extracellular space] <-> Dihydrofurano derivative [cytosol]. Transport of-C07291 ([c] to[e]), no gene assigned.
- Dihydrofurano derivative [periplasm] <-> Dihydrofurano derivative [cytosol]. Transport of-C07291 ([c] to[p]), no gene assigned.
- Methylarsonate [extracellular space] <-> Methylarsonate [cytosol]. Transport of-C07294 ([c] to[e]), no gene assigned.
- Methylarsonate [periplasm] <-> Methylarsonate [cytosol]. Transport of-C07294 ([c] to[p]), no gene assigned.
- Methylarsonite [extracellular space] <-> Methylarsonite [cytosol]. Transport of-C07295 ([c] to[e]), no gene assigned.
- Methylarsonite [periplasm] <-> Methylarsonite [cytosol]. Transport of-C07295 ([c] to[p]), no gene assigned.
- 4,8,12-Trimethyltridecanoyl-CoA [extracellular space] <-> 4,8,12-Trimethyltridecanoyl-CoA [cytosol]. Transport of-C07296 ([c] to[e]), no gene assigned.
- 4,8,12-Trimethyltridecanoyl-CoA [periplasm] <-> 4,8,12-Trimethyltridecanoyl-CoA [cytosol]. Transport of-C07296 ([c] to[p]), no gene assigned.
- 3-Oxopristanoyl Coenzyme A [extracellular space] <-> 3-Oxopristanoyl Coenzyme A [cytosol]. Transport of-C07297 ([c] to[e]), no gene assigned.
- 3-Oxopristanoyl Coenzyme A [periplasm] <-> 3-Oxopristanoyl Coenzyme A [cytosol]. Transport of-C07297 ([c] to[p]), no gene assigned.
- Cutin [extracellular space] <-> Cutin [cytosol]. Transport of-C07299 ([c] to[e]), no gene assigned.
- Cutin [periplasm] <-> Cutin [cytosol]. Transport of-C07299 ([c] to[p]), no gene assigned.
- Cutin monomer [extracellular space] <-> Cutin monomer [cytosol]. Transport of-C07300 ([c] to[e]), no gene assigned.
- Cutin monomer [periplasm] <-> Cutin monomer [cytosol]. Transport of-C07300 ([c] to[p]), no gene assigned.
- (R)-Mandelamide [extracellular space] <-> (R)-Mandelamide [cytosol]. Transport of-C07301 ([c] to[e]), no gene assigned.
- (R)-Mandelamide [periplasm] <-> (R)-Mandelamide [cytosol]. Transport of-C07301 ([c] to[p]), no gene assigned.
- 4-Hydroxy-3-methoxyphenyl-beta-hydroxypropionyl-CoA [extracellular space] <-> 4-Hydroxy-3-methoxyphenyl-beta-hydroxypropionyl-CoA [cytosol]. Transport of-C07303 ([c] to[e]), no gene assigned.
- 4-Hydroxy-3-methoxyphenyl-beta-hydroxypropionyl-CoA [periplasm] <-> 4-Hydroxy-3-methoxyphenyl-beta-hydroxypropionyl-CoA [cytosol]. Transport of-C07303 ([c] to[p]), no gene assigned.
- Deacetylisoipecoside [extracellular space] <-> Deacetylisoipecoside [cytosol]. Transport of-C07304 ([c] to[e]), no gene assigned.
- Deacetylisoipecoside [periplasm] <-> Deacetylisoipecoside [cytosol]. Transport of-C07304 ([c] to[p]), no gene assigned.
- Products of ATP breakdown [extracellular space] <-> Products of ATP breakdown [cytosol]. Transport of-C07305 ([c] to[e]), no gene assigned.
- Products of ATP breakdown [periplasm] <-> Products of ATP breakdown [cytosol]. Transport of-C07305 ([c] to[p]), no gene assigned.
- Deacetylipecoside [extracellular space] <-> Deacetylipecoside [cytosol]. Transport of-C07307 ([c] to[e]), no gene assigned.
- Deacetylipecoside [periplasm] <-> Deacetylipecoside [cytosol]. Transport of-C07307 ([c] to[p]), no gene assigned.
- Cacodylate [extracellular space] <-> Cacodylate [cytosol]. Transport of-C07308 ([c] to[e]), no gene assigned.
- Cacodylate [periplasm] <-> Cacodylate [cytosol]. Transport of-C07308 ([c] to[p]), no gene assigned.
- 1,5-Anhydroglucitol [extracellular space] <-> 1,5-Anhydroglucitol [cytosol]. Transport of-C07326 ([c] to[e]), no gene assigned.
- 1,5-Anhydroglucitol [periplasm] <-> 1,5-Anhydroglucitol [cytosol]. Transport of-C07326 ([c] to[p]), no gene assigned.
- Isoamyl alcohol [extracellular space] <-> Isoamyl alcohol [cytosol]. Transport of-C07328 ([c] to[e]), no gene assigned.
- Isoamyl alcohol [periplasm] <-> Isoamyl alcohol [cytosol]. Transport of-C07328 ([c] to[p]), no gene assigned.
- 3-Methylbutanal [extracellular space] <-> 3-Methylbutanal [cytosol]. Transport of-C07329 ([c] to[e]), no gene assigned.
- 3-Methylbutanal [periplasm] <-> 3-Methylbutanal [cytosol]. Transport of-C07329 ([c] to[p]), no gene assigned.
- 3-Methylbut-2-enal [extracellular space] <-> 3-Methylbut-2-enal [cytosol]. Transport of-C07330 ([c] to[e]), no gene assigned.
- 3-Methylbut-2-enal [periplasm] <-> 3-Methylbut-2-enal [cytosol]. Transport of-C07330 ([c] to[p]), no gene assigned.
- Carbonyl sulfide [extracellular space] <-> Carbonyl sulfide [cytosol]. Transport of-C07331 ([c] to[e]), no gene assigned.
- Carbonyl sulfide [periplasm] <-> Carbonyl sulfide [cytosol]. Transport of-C07331 ([c] to[p]), no gene assigned.
- 2-Amino-3-oxo-4-phosphonooxybutyrate [extracellular space] <-> 2-Amino-3-oxo-4-phosphonooxybutyrate [cytosol]. Transport of-C07335 ([c] to[e]), no gene assigned.
- 2-Amino-3-oxo-4-phosphonooxybutyrate [periplasm] <-> 2-Amino-3-oxo-4-phosphonooxybutyrate [cytosol]. Transport of-C07335 ([c] to[p]), no gene assigned.
- (9Z,12Z)-(11S)-11-Hydroperoxyoctadeca-9,12-dienoate [extracellular space] <-> (9Z,12Z)-(11S)-11-Hydroperoxyoctadeca-9,12-dienoate [cytosol]. Transport of-C07338 ([c] to[e]), no gene assigned.
- (9Z,12Z)-(11S)-11-Hydroperoxyoctadeca-9,12-dienoate [periplasm] <-> (9Z,12Z)-(11S)-11-Hydroperoxyoctadeca-9,12-dienoate [cytosol]. Transport of-C07338 ([c] to[p]), no gene assigned.
- 2-Hydroxyphytanoyl-CoA [extracellular space] <-> 2-Hydroxyphytanoyl-CoA [cytosol]. Transport of-C07343 ([c] to[e]), no gene assigned.
- 2-Hydroxyphytanoyl-CoA [periplasm] <-> 2-Hydroxyphytanoyl-CoA [cytosol]. Transport of-C07343 ([c] to[p]), no gene assigned.
- 3-Hydroxyquinine [extracellular space] <-> 3-Hydroxyquinine [cytosol]. Transport of-C07344 ([c] to[e]), no gene assigned.
- 3-Hydroxyquinine [periplasm] <-> 3-Hydroxyquinine [cytosol]. Transport of-C07344 ([c] to[p]), no gene assigned.
- Betaine aldehyde hydrate [extracellular space] <-> Betaine aldehyde hydrate [cytosol]. Transport of-C07345 ([c] to[e]), no gene assigned.
- Betaine aldehyde hydrate [periplasm] <-> Betaine aldehyde hydrate [cytosol]. Transport of-C07345 ([c] to[p]), no gene assigned.
- Thiophene-2-carbonyl-CoA [extracellular space] <-> Thiophene-2-carbonyl-CoA [cytosol]. Transport of-C07347 ([c] to[e]), no gene assigned.
- Thiophene-2-carbonyl-CoA [periplasm] <-> Thiophene-2-carbonyl-CoA [cytosol]. Transport of-C07347 ([c] to[p]), no gene assigned.
- 5-Hydroxythiophene-2-carbonyl-CoA [extracellular space] <-> 5-Hydroxythiophene-2-carbonyl-CoA [cytosol]. Transport of-C07348 ([c] to[e]), no gene assigned.
- 5-Hydroxythiophene-2-carbonyl-CoA [periplasm] <-> 5-Hydroxythiophene-2-carbonyl-CoA [cytosol]. Transport of-C07348 ([c] to[p]), no gene assigned.
- 3'-Demethylstaurosporine [extracellular space] <-> 3'-Demethylstaurosporine [cytosol]. Transport of-C07349 ([c] to[e]), no gene assigned.
- 3'-Demethylstaurosporine [periplasm] <-> 3'-Demethylstaurosporine [cytosol]. Transport of-C07349 ([c] to[p]), no gene assigned.
- 3-Methyl-1-(2,4,6-trihydroxyphenyl)butan-1-one [extracellular space] <-> 3-Methyl-1-(2,4,6-trihydroxyphenyl)butan-1-one [cytosol]. Transport of-C07350 ([c] to[e]), no gene assigned.
- 3-Methyl-1-(2,4,6-trihydroxyphenyl)butan-1-one [periplasm] <-> 3-Methyl-1-(2,4,6-trihydroxyphenyl)butan-1-one [cytosol]. Transport of-C07350 ([c] to[p]), no gene assigned.
- (7S,8S)-DiHODE [extracellular space] <-> (7S,8S)-DiHODE [cytosol]. Transport of-C07354 ([c] to[e]), no gene assigned.
- (7S,8S)-DiHODE [periplasm] <-> (7S,8S)-DiHODE [cytosol]. Transport of-C07354 ([c] to[p]), no gene assigned.
- Isonicotinic acid [extracellular space] <-> Isonicotinic acid [cytosol]. Transport of-C07446 ([c] to[e]), no gene assigned.
- Isonicotinic acid [periplasm] <-> Isonicotinic acid [cytosol]. Transport of-C07446 ([c] to[p]), no gene assigned.
- Acetylhydrazine [extracellular space] <-> Acetylhydrazine [cytosol]. Transport of-C07447 ([c] to[e]), no gene assigned.
- Acetylhydrazine [periplasm] <-> Acetylhydrazine [cytosol]. Transport of-C07447 ([c] to[p]), no gene assigned.
- Pilocarpine [extracellular space] <-> Pilocarpine [cytosol]. Transport of-C07474 ([c] to[e]), no gene assigned.
- Pilocarpine [periplasm] <-> Pilocarpine [cytosol]. Transport of-C07474 ([c] to[p]), no gene assigned.
- Lobeline [extracellular space] <-> Lobeline [cytosol]. Transport of-C07475 ([c] to[e]), no gene assigned.
- Lobeline [periplasm] <-> Lobeline [cytosol]. Transport of-C07475 ([c] to[p]), no gene assigned.
- 2-Hydroxy-5-methyl-cis,cis-muconate [extracellular space] <-> 2-Hydroxy-5-methyl-cis,cis-muconate [cytosol]. Transport of-C07478 ([c] to[e]), no gene assigned.
- 2-Hydroxy-5-methyl-cis,cis-muconate [periplasm] <-> 2-Hydroxy-5-methyl-cis,cis-muconate [cytosol]. Transport of-C07478 ([c] to[p]), no gene assigned.
- 2-Oxo-5-methyl-cis-muconate [extracellular space] <-> 2-Oxo-5-methyl-cis-muconate [cytosol]. Transport of-C07479 ([c] to[e]), no gene assigned.
- 2-Oxo-5-methyl-cis-muconate [periplasm] <-> 2-Oxo-5-methyl-cis-muconate [cytosol]. Transport of-C07479 ([c] to[p]), no gene assigned.
- Theobromine [extracellular space] <-> Theobromine [cytosol]. Transport of-C07480 ([c] to[e]), no gene assigned.
- Theobromine [periplasm] <-> Theobromine [cytosol]. Transport of-C07480 ([c] to[p]), no gene assigned.
- Caffeine [extracellular space] <-> Caffeine [cytosol]. Transport of-C07481 ([c] to[e]), no gene assigned.
- Caffeine [periplasm] <-> Caffeine [cytosol]. Transport of-C07481 ([c] to[p]), no gene assigned.
- Trichloroethanol [extracellular space] <-> Trichloroethanol [cytosol]. Transport of-C07490 ([c] to[e]), no gene assigned.
- Trichloroethanol [periplasm] <-> Trichloroethanol [cytosol]. Transport of-C07490 ([c] to[p]), no gene assigned.
- Oxcarbazepine [extracellular space] <-> Oxcarbazepine [cytosol]. Transport of-C07492 ([c] to[e]), no gene assigned.
- Oxcarbazepine [periplasm] <-> Oxcarbazepine [cytosol]. Transport of-C07492 ([c] to[p]), no gene assigned.
- GP 47779 [extracellular space] <-> GP 47779 [cytosol]. Transport of-C07493 ([c] to[e]), no gene assigned.
- GP 47779 [periplasm] <-> GP 47779 [cytosol]. Transport of-C07493 ([c] to[p]), no gene assigned.
- Dihydroxycarbazepine [extracellular space] <-> Dihydroxycarbazepine [cytosol]. Transport of-C07495 ([c] to[e]), no gene assigned.
- Dihydroxycarbazepine [periplasm] <-> Dihydroxycarbazepine [cytosol]. Transport of-C07495 ([c] to[p]), no gene assigned.
- Carbamazepine epoxide [extracellular space] <-> Carbamazepine epoxide [cytosol]. Transport of-C07496 ([c] to[e]), no gene assigned.
- Carbamazepine epoxide [periplasm] <-> Carbamazepine epoxide [cytosol]. Transport of-C07496 ([c] to[p]), no gene assigned.
- Felbamate [extracellular space] <-> Felbamate [cytosol]. Transport of-C07501 ([c] to[e]), no gene assigned.
- Felbamate [periplasm] <-> Felbamate [cytosol]. Transport of-C07501 ([c] to[p]), no gene assigned.
- Benzpyrene [extracellular space] <-> Benzpyrene [cytosol]. Transport of-C07535 ([c] to[e]), no gene assigned.
- Benzpyrene [periplasm] <-> Benzpyrene [cytosol]. Transport of-C07535 ([c] to[p]), no gene assigned.
- Tubocurarine [extracellular space] <-> Tubocurarine [cytosol]. Transport of-C07547 ([c] to[e]), no gene assigned.
- Tubocurarine [periplasm] <-> Tubocurarine [cytosol]. Transport of-C07547 ([c] to[p]), no gene assigned.
- N-Acetylarylamine [extracellular space] <-> N-Acetylarylamine [cytosol]. Transport of-C07565 ([c] to[e]), no gene assigned.
- N-Acetylarylamine [periplasm] <-> N-Acetylarylamine [cytosol]. Transport of-C07565 ([c] to[p]), no gene assigned.
- Citalopram [extracellular space] <-> Citalopram [cytosol]. Transport of-C07572 ([c] to[e]), no gene assigned.
- Citalopram [periplasm] <-> Citalopram [cytosol]. Transport of-C07572 ([c] to[p]), no gene assigned.
- Psilocybin [extracellular space] <-> Psilocybin [cytosol]. Transport of-C07576 ([c] to[e]), no gene assigned.
- Psilocybin [periplasm] <-> Psilocybin [cytosol]. Transport of-C07576 ([c] to[p]), no gene assigned.
- N-Acetylisoniazid [extracellular space] <-> N-Acetylisoniazid [cytosol]. Transport of-C07585 ([c] to[e]), no gene assigned.
- N-Acetylisoniazid [periplasm] <-> N-Acetylisoniazid [cytosol]. Transport of-C07585 ([c] to[p]), no gene assigned.
- Colchicine [extracellular space] <-> Colchicine [cytosol]. Transport of-C07592 ([c] to[e]), no gene assigned.
- Colchicine [periplasm] <-> Colchicine [cytosol]. Transport of-C07592 ([c] to[p]), no gene assigned.
- Rotenone [extracellular space] <-> Rotenone [cytosol]. Transport of-C07593 ([c] to[e]), no gene assigned.
- Rotenone [periplasm] <-> Rotenone [cytosol]. Transport of-C07593 ([c] to[p]), no gene assigned.
- Ginkgolide A [extracellular space] <-> Ginkgolide A [cytosol]. Transport of-C07601 ([c] to[e]), no gene assigned.
- Ginkgolide A [periplasm] <-> Ginkgolide A [cytosol]. Transport of-C07601 ([c] to[p]), no gene assigned.
- 4-Hydroxycyclophosphamide [extracellular space] <-> 4-Hydroxycyclophosphamide [cytosol]. Transport of-C07643 ([c] to[e]), no gene assigned.
- 4-Hydroxycyclophosphamide [periplasm] <-> 4-Hydroxycyclophosphamide [cytosol]. Transport of-C07643 ([c] to[p]), no gene assigned.
- 4-Ketocyclophosphamide [extracellular space] <-> 4-Ketocyclophosphamide [cytosol]. Transport of-C07644 ([c] to[e]), no gene assigned.
- 4-Ketocyclophosphamide [periplasm] <-> 4-Ketocyclophosphamide [cytosol]. Transport of-C07644 ([c] to[p]), no gene assigned.
- Aldophosphamide [extracellular space] <-> Aldophosphamide [cytosol]. Transport of-C07645 ([c] to[e]), no gene assigned.
- Aldophosphamide [periplasm] <-> Aldophosphamide [cytosol]. Transport of-C07645 ([c] to[p]), no gene assigned.
- Carboxyphosphamide [extracellular space] <-> Carboxyphosphamide [cytosol]. Transport of-C07646 ([c] to[e]), no gene assigned.
- Carboxyphosphamide [periplasm] <-> Carboxyphosphamide [cytosol]. Transport of-C07646 ([c] to[p]), no gene assigned.
- Phosphamide mustard [extracellular space] <-> Phosphamide mustard [cytosol]. Transport of-C07647 ([c] to[e]), no gene assigned.
- Phosphamide mustard [periplasm] <-> Phosphamide mustard [cytosol]. Transport of-C07647 ([c] to[p]), no gene assigned.
- Thioguanine [extracellular space] <-> Thioguanine [cytosol]. Transport of-C07648 ([c] to[e]), no gene assigned.
- Thioguanine [periplasm] <-> Thioguanine [cytosol]. Transport of-C07648 ([c] to[p]), no gene assigned.
- 5-FU [extracellular space] <-> 5-FU [cytosol]. Transport of-C07649 ([c] to[e]), no gene assigned.
- 5-FU [periplasm] <-> 5-FU [cytosol]. Transport of-C07649 ([c] to[p]), no gene assigned.
- Gossypol [extracellular space] <-> Gossypol [cytosol]. Transport of-C07667 ([c] to[e]), no gene assigned.
- Gossypol [periplasm] <-> Gossypol [cytosol]. Transport of-C07667 ([c] to[p]), no gene assigned.
- Fluorene [extracellular space] <-> Fluorene [cytosol]. Transport of-C07715 ([c] to[e]), no gene assigned.
- Fluorene [periplasm] <-> Fluorene [cytosol]. Transport of-C07715 ([c] to[p]), no gene assigned.
- 3,4-Dihydroxyfluorene [extracellular space] <-> 3,4-Dihydroxyfluorene [cytosol]. Transport of-C07717 ([c] to[e]), no gene assigned.
- 3,4-Dihydroxyfluorene [periplasm] <-> 3,4-Dihydroxyfluorene [cytosol]. Transport of-C07717 ([c] to[p]), no gene assigned.
- 2-Hydroxy-4-(1-oxo-1,3-dihydro-2H-inden-2-ylidene)-but-2-enoic acid [extracellular space] <-> 2-Hydroxy-4-(1-oxo-1,3-dihydro-2H-inden-2-ylidene)-but-2-enoic acid [cytosol]. Transport of-C07718 ([c] to[e]), no gene assigned.
- 2-Hydroxy-4-(1-oxo-1,3-dihydro-2H-inden-2-ylidene)-but-2-enoic acid [periplasm] <-> 2-Hydroxy-4-(1-oxo-1,3-dihydro-2H-inden-2-ylidene)-but-2-enoic acid [cytosol]. Transport of-C07718 ([c] to[p]), no gene assigned.
- 2-Formyl-1-indanone [extracellular space] <-> 2-Formyl-1-indanone [cytosol]. Transport of-C07719 ([c] to[e]), no gene assigned.
- 2-Formyl-1-indanone [periplasm] <-> 2-Formyl-1-indanone [cytosol]. Transport of-C07719 ([c] to[p]), no gene assigned.
- 3-Hydroxy-1-indanone [extracellular space] <-> 3-Hydroxy-1-indanone [cytosol]. Transport of-C07720 ([c] to[e]), no gene assigned.
- 3-Hydroxy-1-indanone [periplasm] <-> 3-Hydroxy-1-indanone [cytosol]. Transport of-C07720 ([c] to[p]), no gene assigned.
- (+)-(1R,2S)-cis-3,4-Dihydroxy-3,4-dihyd [extracellular space] <-> (+)-(1R,2S)-cis-3,4-Dihydroxy-3,4-dihyd [cytosol]. Transport of-C07721 ([c] to[e]), no gene assigned.
- (+)-(1R,2S)-cis-3,4-Dihydroxy-3,4-dihyd [periplasm] <-> (+)-(1R,2S)-cis-3,4-Dihydroxy-3,4-dihyd [cytosol]. Transport of-C07721 ([c] to[p]), no gene assigned.
- 3,4-Dihydroxy-3,4-dihydro-9-fluorenone [extracellular space] <-> 3,4-Dihydroxy-3,4-dihydro-9-fluorenone [cytosol]. Transport of-C07722 ([c] to[e]), no gene assigned.
- 3,4-Dihydroxy-3,4-dihydro-9-fluorenone [periplasm] <-> 3,4-Dihydroxy-3,4-dihydro-9-fluorenone [cytosol]. Transport of-C07722 ([c] to[p]), no gene assigned.
- 4-Hydroxy-9-fluorenone [extracellular space] <-> 4-Hydroxy-9-fluorenone [cytosol]. Transport of-C07723 ([c] to[e]), no gene assigned.
- 4-Hydroxy-9-fluorenone [periplasm] <-> 4-Hydroxy-9-fluorenone [cytosol]. Transport of-C07723 ([c] to[p]), no gene assigned.
- 1,2-Dihydroxyfluorene [extracellular space] <-> 1,2-Dihydroxyfluorene [cytosol]. Transport of-C07724 ([c] to[e]), no gene assigned.
- 1,2-Dihydroxyfluorene [periplasm] <-> 1,2-Dihydroxyfluorene [cytosol]. Transport of-C07724 ([c] to[p]), no gene assigned.
- 2-Hydroxy-4-(2-oxo-1,3-dihydro-2H-inden-1-ylidene)but-2-enoic acid [extracellular space] <-> 2-Hydroxy-4-(2-oxo-1,3-dihydro-2H-inden-1-ylidene)but-2-enoic acid [cytosol]. Transport of-C07725 ([c] to[e]), no gene assigned.
- 2-Hydroxy-4-(2-oxo-1,3-dihydro-2H-inden-1-ylidene)but-2-enoic acid [periplasm] <-> 2-Hydroxy-4-(2-oxo-1,3-dihydro-2H-inden-1-ylidene)but-2-enoic acid [cytosol]. Transport of-C07725 ([c] to[p]), no gene assigned.
- 1-Formyl-2-indanone [extracellular space] <-> 1-Formyl-2-indanone [cytosol]. Transport of-C07726 ([c] to[e]), no gene assigned.
- 1-Formyl-2-indanone [periplasm] <-> 1-Formyl-2-indanone [cytosol]. Transport of-C07726 ([c] to[p]), no gene assigned.
- 2-Indanone [extracellular space] <-> 2-Indanone [cytosol]. Transport of-C07727 ([c] to[e]), no gene assigned.
- 2-Indanone [periplasm] <-> 2-Indanone [cytosol]. Transport of-C07727 ([c] to[p]), no gene assigned.
- 3-Isochromanone [extracellular space] <-> 3-Isochromanone [cytosol]. Transport of-C07728 ([c] to[e]), no gene assigned.
- 3-Isochromanone [periplasm] <-> 3-Isochromanone [cytosol]. Transport of-C07728 ([c] to[p]), no gene assigned.
- Dibenzofuran [extracellular space] <-> Dibenzofuran [cytosol]. Transport of-C07729 ([c] to[e]), no gene assigned.
- Dibenzofuran [periplasm] <-> Dibenzofuran [cytosol]. Transport of-C07729 ([c] to[p]), no gene assigned.
- 2-Hydroxy-6-oxo-6-(2-hydroxyphenyl)-hexa-2,4-dienoate [extracellular space] <-> 2-Hydroxy-6-oxo-6-(2-hydroxyphenyl)-hexa-2,4-dienoate [cytosol]. Transport of-C07731 ([c] to[e]), no gene assigned.
- 2-Hydroxy-6-oxo-6-(2-hydroxyphenyl)-hexa-2,4-dienoate [periplasm] <-> 2-Hydroxy-6-oxo-6-(2-hydroxyphenyl)-hexa-2,4-dienoate [cytosol]. Transport of-C07731 ([c] to[p]), no gene assigned.
- Dibenzo-p-dioxin [extracellular space] <-> Dibenzo-p-dioxin [cytosol]. Transport of-C07732 ([c] to[e]), no gene assigned.
- Dibenzo-p-dioxin [periplasm] <-> Dibenzo-p-dioxin [cytosol]. Transport of-C07732 ([c] to[p]), no gene assigned.
- 2,2',3-Trihydroxydiphenylether [extracellular space] <-> 2,2',3-Trihydroxydiphenylether [cytosol]. Transport of-C07733 ([c] to[e]), no gene assigned.
- 2,2',3-Trihydroxydiphenylether [periplasm] <-> 2,2',3-Trihydroxydiphenylether [cytosol]. Transport of-C07733 ([c] to[p]), no gene assigned.
- 2-Hydroxy-6-oxo-6-(2-hydroxyphenoxy)-hexa-2,4-dienoate [extracellular space] <-> 2-Hydroxy-6-oxo-6-(2-hydroxyphenoxy)-hexa-2,4-dienoate [cytosol]. Transport of-C07734 ([c] to[e]), no gene assigned.
- 2-Hydroxy-6-oxo-6-(2-hydroxyphenoxy)-hexa-2,4-dienoate [periplasm] <-> 2-Hydroxy-6-oxo-6-(2-hydroxyphenoxy)-hexa-2,4-dienoate [cytosol]. Transport of-C07734 ([c] to[p]), no gene assigned.
- 7-ACA [extracellular space] <-> 7-ACA [cytosol]. Transport of-C07756 ([c] to[e]), no gene assigned.
- 7-ACA [periplasm] <-> 7-ACA [cytosol]. Transport of-C07756 ([c] to[p]), no gene assigned.
- Cyclophosphamide anhydrous [extracellular space] <-> Cyclophosphamide anhydrous [cytosol]. Transport of-C07888 ([c] to[e]), no gene assigned.
- Cyclophosphamide anhydrous [periplasm] <-> Cyclophosphamide anhydrous [cytosol]. Transport of-C07888 ([c] to[p]), no gene assigned.
- LAAM [extracellular space] <-> LAAM [cytosol]. Transport of-C08012 ([c] to[e]), no gene assigned.
- LAAM [periplasm] <-> LAAM [cytosol]. Transport of-C08012 ([c] to[p]), no gene assigned.
- Carbazole [extracellular space] <-> Carbazole [cytosol]. Transport of-C08060 ([c] to[e]), no gene assigned.
- Carbazole [periplasm] <-> Carbazole [cytosol]. Transport of-C08060 ([c] to[p]), no gene assigned.
- 2'-Aminobiphenyl-2,3-diol [extracellular space] <-> 2'-Aminobiphenyl-2,3-diol [cytosol]. Transport of-C08061 ([c] to[e]), no gene assigned.
- 2'-Aminobiphenyl-2,3-diol [periplasm] <-> 2'-Aminobiphenyl-2,3-diol [cytosol]. Transport of-C08061 ([c] to[p]), no gene assigned.
- 2-Hydroxy-6-oxo-(2'-aminophenyl)-hexa-2,4-dienoate [extracellular space] <-> 2-Hydroxy-6-oxo-(2'-aminophenyl)-hexa-2,4-dienoate [cytosol]. Transport of-C08062 ([c] to[e]), no gene assigned.
- 2-Hydroxy-6-oxo-(2'-aminophenyl)-hexa-2,4-dienoate [periplasm] <-> 2-Hydroxy-6-oxo-(2'-aminophenyl)-hexa-2,4-dienoate [cytosol]. Transport of-C08062 ([c] to[p]), no gene assigned.
- 1,4-Cyclohexanedione [extracellular space] <-> 1,4-Cyclohexanedione [cytosol]. Transport of-C08063 ([c] to[e]), no gene assigned.
- 1,4-Cyclohexanedione [periplasm] <-> 1,4-Cyclohexanedione [cytosol]. Transport of-C08063 ([c] to[p]), no gene assigned.
- 1F-alpha-D-Galactosylraffinose [extracellular space] <-> 1F-alpha-D-Galactosylraffinose [cytosol]. Transport of-C08242 ([c] to[e]), no gene assigned.
- 1F-alpha-D-Galactosylraffinose [periplasm] <-> 1F-alpha-D-Galactosylraffinose [cytosol]. Transport of-C08242 ([c] to[p]), no gene assigned.
- Pyrimidine 5'-deoxynucleotide [extracellular space] <-> Pyrimidine 5'-deoxynucleotide [cytosol]. Transport of-C08249 ([c] to[e]), no gene assigned.
- Pyrimidine 5'-deoxynucleotide [periplasm] <-> Pyrimidine 5'-deoxynucleotide [cytosol]. Transport of-C08249 ([c] to[p]), no gene assigned.
- Isovaleric acid [extracellular space] <-> Isovaleric acid [cytosol]. Transport of-C08262 ([c] to[e]), no gene assigned.
- Isovaleric acid [periplasm] <-> Isovaleric acid [cytosol]. Transport of-C08262 ([c] to[p]), no gene assigned.
- 3-(methylthio)propionate [extracellular space] <-> 3-(methylthio)propionate [cytosol]. Transport of-C08276 ([c] to[e]), no gene assigned.
- 3-(methylthio)propionate [periplasm] <-> 3-(methylthio)propionate [cytosol]. Transport of-C08276 ([c] to[p]), no gene assigned.
- Docosanoate [extracellular space] <-> Docosanoate [cytosol]. Transport of-C08281 ([c] to[e]), no gene assigned.
- Docosanoate [periplasm] <-> Docosanoate [cytosol]. Transport of-C08281 ([c] to[p]), no gene assigned.
- Bufotenin [extracellular space] <-> Bufotenin [cytosol]. Transport of-C08299 ([c] to[e]), no gene assigned.
- Bufotenin [periplasm] <-> Bufotenin [cytosol]. Transport of-C08299 ([c] to[p]), no gene assigned.
- Cathine [extracellular space] <-> Cathine [cytosol]. Transport of-C08300 ([c] to[e]), no gene assigned.
- Cathine [periplasm] <-> Cathine [cytosol]. Transport of-C08300 ([c] to[p]), no gene assigned.
- Cathinone [extracellular space] <-> Cathinone [cytosol]. Transport of-C08301 ([c] to[e]), no gene assigned.
- Cathinone [periplasm] <-> Cathinone [cytosol]. Transport of-C08301 ([c] to[p]), no gene assigned.
- Psilocin [extracellular space] <-> Psilocin [cytosol]. Transport of-C08312 ([c] to[e]), no gene assigned.
- Psilocin [periplasm] <-> Psilocin [cytosol]. Transport of-C08312 ([c] to[p]), no gene assigned.
- Erucic acid [extracellular space] <-> Erucic acid [cytosol]. Transport of-C08316 ([c] to[e]), no gene assigned.
- Erucic acid [periplasm] <-> Erucic acid [cytosol]. Transport of-C08316 ([c] to[p]), no gene assigned.
- tetracosanoate [extracellular space] <-> tetracosanoate [cytosol]. Transport of-C08320 ([c] to[e]), no gene assigned.
- tetracosanoate [periplasm] <-> tetracosanoate [cytosol]. Transport of-C08320 ([c] to[p]), no gene assigned.
- Nervonic acid [extracellular space] <-> Nervonic acid [cytosol]. Transport of-C08323 ([c] to[e]), no gene assigned.
- Nervonic acid [periplasm] <-> Nervonic acid [cytosol]. Transport of-C08323 ([c] to[p]), no gene assigned.
- (R)-Amygdalin [extracellular space] <-> (R)-Amygdalin [cytosol]. Transport of-C08325 ([c] to[e]), no gene assigned.
- (R)-Amygdalin [periplasm] <-> (R)-Amygdalin [cytosol]. Transport of-C08325 ([c] to[p]), no gene assigned.
- Ribose [extracellular space] <-> Ribose [cytosol]. Transport of-C08353 ([c] to[e]), no gene assigned.
- Ribose [periplasm] <-> Ribose [cytosol]. Transport of-C08353 ([c] to[p]), no gene assigned.
- Estradiol-17beta 3-sulfate [extracellular space] <-> Estradiol-17beta 3-sulfate [cytosol]. Transport of-C08357 ([c] to[e]), no gene assigned.
- Estradiol-17beta 3-sulfate [periplasm] <-> Estradiol-17beta 3-sulfate [cytosol]. Transport of-C08357 ([c] to[p]), no gene assigned.
- 2-Methoxyestrone 3-sulfate [extracellular space] <-> 2-Methoxyestrone 3-sulfate [cytosol]. Transport of-C08358 ([c] to[e]), no gene assigned.
- 2-Methoxyestrone 3-sulfate [periplasm] <-> 2-Methoxyestrone 3-sulfate [cytosol]. Transport of-C08358 ([c] to[p]), no gene assigned.
- 2-Methoxyestradiol-17beta 3-sulfate [extracellular space] <-> 2-Methoxyestradiol-17beta 3-sulfate [cytosol]. Transport of-C08359 ([c] to[e]), no gene assigned.
- 2-Methoxyestradiol-17beta 3-sulfate [periplasm] <-> 2-Methoxyestradiol-17beta 3-sulfate [cytosol]. Transport of-C08359 ([c] to[p]), no gene assigned.
- Glucoerucin [extracellular space] <-> Glucoerucin [cytosol]. Transport of-C08409 ([c] to[e]), no gene assigned.
- Glucoerucin [periplasm] <-> Glucoerucin [cytosol]. Transport of-C08409 ([c] to[p]), no gene assigned.
- Glucoiberverin [extracellular space] <-> Glucoiberverin [cytosol]. Transport of-C08412 ([c] to[e]), no gene assigned.
- Glucoiberverin [periplasm] <-> Glucoiberverin [cytosol]. Transport of-C08412 ([c] to[p]), no gene assigned.
- Sinalbin [extracellular space] <-> Sinalbin [cytosol]. Transport of-C08426 ([c] to[e]), no gene assigned.
- Sinalbin [periplasm] <-> Sinalbin [cytosol]. Transport of-C08426 ([c] to[p]), no gene assigned.
- Indican [extracellular space] <-> Indican [cytosol]. Transport of-C08481 ([c] to[e]), no gene assigned.
- Indican [periplasm] <-> Indican [cytosol]. Transport of-C08481 ([c] to[p]), no gene assigned.
- Jasmonate [extracellular space] <-> Jasmonate [cytosol]. Transport of-C08491 ([c] to[e]), no gene assigned.
- Jasmonate [periplasm] <-> Jasmonate [cytosol]. Transport of-C08491 ([c] to[p]), no gene assigned.
- Galantamine [extracellular space] <-> Galantamine [cytosol]. Transport of-C08526 ([c] to[e]), no gene assigned.
- Galantamine [periplasm] <-> Galantamine [cytosol]. Transport of-C08526 ([c] to[p]), no gene assigned.
- Lycorine [extracellular space] <-> Lycorine [cytosol]. Transport of-C08532 ([c] to[e]), no gene assigned.
- Lycorine [periplasm] <-> Lycorine [cytosol]. Transport of-C08532 ([c] to[p]), no gene assigned.